SRR9206196.asm1 (Gibbons-Lab/2021_microbiome_course_data): Anaplerotic Reactions
Organism: an organism or community that the file does not name
5 reactions and 5 genes.
The model file names no subsystems; reactions are grouped by the subsystem or pathway that their identifiers have in BiGG, VMH, KEGG or MetaCyc, so a group may be only a fragment of its pathway.

reaction | equation | compartment | EC | gene rule | PMID
ME1: Malic enzyme (NAD) | L-Malate + NAD+ => CO2 + NADH + Pyruvate | cytosol | 1.1.1.38, 1.1.1.39 | k141_85_45 | -
ME2: Malic enzyme (NADP) | L-Malate + NADP+ => CO2 + NADPH + Pyruvate | cytosol | 1.1.1.40 | k141_85_45 | -
PPA: Inorganic diphosphatase | H2O + Diphosphate => H+ + 2 Phosphate | cytosol | 3.6.1.1 | k141_181_46 or k141_271_301 or k141_324_63 | -
PPA2: Inorganic triphosphatase | H2O + Inorganic triphosphate => H+ + Phosphate + Diphosphate | cytosol | 3.6.1.25 | k141_271_301 | -
PPCK: Phosphoenolpyruvate carboxykinase | ATP + Oxaloacetate => ADP + CO2 + Phosphoenolpyruvate | cytosol | 4.1.1.49 | k141_251_154 | -